genericHuman (SysBioChalmers/LiverCellMetabolismSimulation): Pantothenate and CoA biosynthesis
Organism: Homo sapiens
20 reactions and 16 genes.

1. HMR_4715, EC 2.7.1.33, 2.7.1.34
   ATP + pantetheine → ADP + phosphopantetheine  (mitochondrion)
   Genes: PANK3 or PANK2 or PANK1 or PANK4 or ENSG00000253861

2. HMR_4499, EC 3.1.4.14
   mitoApo-[ACP] + phosphopantetheine → H2O + mitoACP  (mitochondrion)

3. HMR_4734, EC 2.7.7.3
   ATP + phosphopantetheine → dephospho-CoA + PPi  (mitochondrion)
   Genes: COASY

4. HMR_4058, EC 2.7.1.24
   ATP + dephospho-CoA → ADP + CoA  (mitochondrion)
   Genes: COASY

5. HMR_4731, EC 2.7.1.33
   (R)-4-phosphopantothenoyl-cysteine + ADP ⇌ ATP + N-pantothenoylcysteine  (mitochondrion)
   Genes: PANK3 or PANK2 or PANK1 or PANK4 or ENSG00000253861

6. HMR_4733, EC 4.1.1.36
   (R)-4-phosphopantothenoyl-cysteine → CO2 + phosphopantetheine  (mitochondrion)
   Genes: PPCDC

7. HMR_7731, EC 3.1.3.2
   CoA + H2O → dephospho-CoA + Pi  (compartment l)
   Genes: ACP2

8. HMR_3871, EC 2.7.1.24
   ATP + dephospho-CoA → ADP + CoA  (cytosol)
   Genes: COASY

9. HMR_4498, EC 3.1.4.14
   [ACP] + H2O → apo-[ACP] + phosphopantetheine  (cytosol)

10. HMR_4500, EC 2.7.8.-
   apo-[ACP] + CoA → [ACP] + PAP  (cytosol)
   Genes: AASDHPPT

11. HMR_4727, EC 2.7.7.3
   ATP + phosphopantetheine ⇌ dephospho-CoA + PPi  (cytosol)
   Genes: COASY

12. HMR_4732, EC 3.6.1.9
   dephospho-CoA + H2O → AMP + phosphopantetheine  (cytosol)
   Genes: ENPP3 or ENPP1

13. HMR_8792
   H2O + phosphopantetheine → pantetheine + Pi  (cytosol)

14. HMR_4714, EC 2.7.1.33, 2.7.1.34
   ATP + pantetheine → ADP + phosphopantetheine  (cytosol)
   Genes: PANK3 or PANK2 or PANK1 or PANK4 or ENSG00000253861

15. HMR_4717, EC 3.5.1.92
   H2O + pantetheine ⇌ cysteamine + pantothenate  (cytosol)
   Genes: VNN1 or VNN2

16. HMR_4718, EC 2.7.1.33
   ATP + pantothenate → ADP + D-4-phosphopantothenate  (cytosol)
   Genes: PANK3 or PANK2 or PANK1 or PANK4 or ENSG00000253861

17. HMR_4723, EC 6.3.2.5
   CTP + cysteine + D-4-phosphopantothenate → (R)-4-phosphopantothenoyl-cysteine + CMP + PPi  (cytosol)
   Genes: PPCS

18. HMR_4725, EC 4.1.1.36
   (R)-4-phosphopantothenoyl-cysteine → CO2 + phosphopantetheine  (cytosol)
   Genes: PPCDC

19. HMR_4730, EC 2.7.1.33
   (R)-4-phosphopantothenoyl-cysteine + ADP ⇌ ATP + N-pantothenoylcysteine  (cytosol)
   Genes: PANK3 or PANK2 or PANK1 or PANK4 or ENSG00000253861

20. HMR_4716, EC 4.1.1.30
   N-pantothenoylcysteine → CO2 + pantetheine  (cytosol)
   Genes: GCDH or SYCE2

Genes: COASY, AASDHPPT, PANK3, PANK2, PANK1, PANK4, ENSG00000253861, GCDH, SYCE2, VNN1, VNN2, PPCS, PPCDC, ENPP3, ENPP1, ACP2